One subsystem of Lreu_draft_3_refined_part03 (Lactobacillus_reuteri_MM41A_GEM), a genome-scale metabolic model of Limosilactobacillus reuteri: 15 reactions and 23 genes.
The model file names no subsystems; reactions are grouped by the subsystem or pathway that their identifiers have in BiGG, VMH, KEGG or MetaCyc, so a group may be only a fragment of its pathway.

reaction | equation | compartment | EC | gene rule | PMID
4-aminobutyrate transaminase | 4-Aminobutanoate + 2-Oxoglutarate -> L-Glutamate + Succinic semialdehyde | cytosol | 2.6.1.19 | b2662_missing or MBLCLPDI_00215 | -
Acetylornithine transaminase | N2-Acetyl-L-ornithine + 2-Oxoglutarate <-> N-Acetyl-L-glutamate 5-semialdehyde + L-Glutamate | cytosol | 2.6.1.11 | b2662_missing or b1748_missing or b3359_missing or MBLCLPDI_00215 or MBLCLPDI_00206 or MBLCLPDI_00408 | -
Glutamate 5-kinase | ATP + L-Glutamate -> ADP + L-Glutamate 5-phosphate | cytosol | 2.7.2.11 | MBLCLPDI_00376 | -
Glutamate-5-semialdehyde dehydrogenase | L-Glutamate 5-phosphate + H+ + NADPH -> L-Glutamate 5-semialdehyde + NADP+ + Phosphate | cytosol | 1.2.1.41 | MBLCLPDI_00375 | -
L-glutamate 5-semialdehyde dehydratase (spontaneous) | L-Glutamate 5-semialdehyde <-> 1-Pyrroline-5-carboxylate + H2O + H+ | cytosol | - | - | -
Pyrroline-5-carboxylate reductase | 1-Pyrroline-5-carboxylate + 2 H+ + NADPH -> NADP+ + L-Proline | cytosol | 1.5.1.2 | MBLCLPDI_00374 | -
Ornithine transaminase | 2-Oxoglutarate + L Ornithine <-> L-Glutamate 5-semialdehyde + L-Glutamate | cytosol | 2.6.1.13 | MBLCLPDI_00215 | -
Succinate-semialdehyde dehydrogenase (NAD) | H2O + NAD+ + Succinic semialdehyde -> 2 H+ + NADH + Succinate | cytosol | 1.2.1.24, 1.2.1.16 | MBLCLPDI_00036 | -
Succinate-semialdehyde dehydrogenase (NADP) | H2O + NADP+ + Succinic semialdehyde -> 2 H+ + NADPH + Succinate | cytosol | 1.2.1.79, 1.2.1.16 | MBLCLPDI_00036 or b2661_missing | -
Carbamoyl-phosphate synthase (glutamine-hydrolysing) | 2 ATP + L-Glutamine + H2O + Bicarbonate -> 2 ADP + Carbamoyl phosphate + L-Glutamate + 2 H+ + Phosphate | cytosol | 6.3.5.5 | (MBLCLPDI_00090 and MBLCLPDI_00091) or (MBLCLPDI_01017 and MBLCLPDI_01018) or (MBLCLPDI_00090 and MBLCLPDI_00091) or (lp_0526_missing and lp_0527_missing) | -
Ornithine carbamoyltransferase | Carbamoyl phosphate + L Ornithine <-> L-Citrulline + H+ + Phosphate | cytosol | 2.1.3.3 | b4254_missing or MBLCLPDI_00468 | -
Argininosuccinate synthase | L-Aspartate + ATP + L-Citrulline -> AMP + N(omega)-(L-Arginino)succinate + H+ + Diphosphate | cytosol | 6.3.4.5 | MBLCLPDI_00819 | -
Argininosuccinate lyase | N(omega)-(L-Arginino)succinate <-> L-Arginine + Fumarate | cytosol | 4.3.2.1 | MBLCLPDI_00820 | -
arginine deiminase | L-Arginine + H2O -> L-Citrulline + Ammonium | cytosol | 3.5.3.6 | MBLCLPDI_00494 | -
Methylthioadenosine nucleosidase | 5-Methylthioadenosine + H2O -> 5-Methylthio-D-ribose + Adenine | cytosol | 3.2.2.16, 3.2.2.9 | MBLCLPDI_00684 | -

Genes: b2662_missing, MBLCLPDI_00215, b1748_missing, b3359_missing, MBLCLPDI_00206, MBLCLPDI_00408, MBLCLPDI_00494, MBLCLPDI_00820, MBLCLPDI_00819, MBLCLPDI_00090, MBLCLPDI_00091, MBLCLPDI_01017, MBLCLPDI_01018, lp_0526_missing, lp_0527_missing, MBLCLPDI_00375, MBLCLPDI_00376, MBLCLPDI_00684, b4254_missing, MBLCLPDI_00468, MBLCLPDI_00374, MBLCLPDI_00036, b2661_missing

Subsystem: Arginine and proline metabolism